Lipopolysaccharide Biosynthesis / Recycling in an organism or community that the file does not name
Subsystem of iECB_1328 (pascalaldo/bigg_models_data), a genome-scale metabolic model of an organism or community that the file does not name. It holds 56 reactions and 43 genes.

1. core oligosaccharide lipid A transport via ABC system (periplasm) (COLIPAabcpp)
   core oligosaccharide lipid A [cytosol] + H2O [cytosol] + ATP [cytosol] => core oligosaccharide lipid A [periplasm] + H+ [cytosol] + Phosphate [cytosol] + ADP [cytosol]
   Genes: ECB_00918

2. Lipid A core kinase (periplasm) (COLIPAKpp)
   core oligosaccharide lipid A + Undecaprenyl diphosphate => Undecaprenyl phosphate + core oligosaccharide lipid A diphosphate  (periplasm)
   Genes: ECB_02104

3. core oligosaccharide lipid A diphosphate transport via ABC system (periplasm to extracellular) (COLIPAPabctex)
   H2O [cytosol] + core oligosaccharide lipid A diphosphate [periplasm] + ATP [cytosol] => core oligosaccharide lipid A diphosphate [extracellular space] + H+ [cytosol] + Phosphate [cytosol] + ADP [cytosol]
   Genes: ECB_03065 and ECB_03066 and ECB_03064 and ECB_04127 and ECB_04128

4. undecaprenyl phosphate transport (cytoplasm to periplasm) (UDCPPtppi)
   Undecaprenyl phosphate [periplasm] => Undecaprenyl phosphate [cytosol]

5. undecaprenyl phosphate-L-Ara4FN transferase (UPLA4FNT)
   uridine 5''-diphospho-{beta}-4-deoxy-4-formamido-L-arabinose + Undecaprenyl phosphate => undecaprenyl phosphate-4-amino-4-formyl-L-arabinose + UDP  (cytosol)
   Genes: ECB_02180

6. undecaprenyl phosphate-L-Ara4FN formylase (UPLA4FNF)
   H2O + undecaprenyl phosphate-4-amino-4-formyl-L-arabinose => Formate + undecaprenyl phosphate-4-amino-4-deoxy-L-arabinose  (cytosol)
   Genes: ECB_02182

7. transport (cytoplasm to periplasm) (ULA4Ntppi)
   undecaprenyl phosphate-4-amino-4-deoxy-L-arabinose [cytosol] => undecaprenyl phosphate-4-amino-4-deoxy-L-arabinose [periplasm]
   Genes: ECB_02184 and ECB_02185

8. 4-amino-4-deoxy-L-arabinotransferase (LPS lipid A modification, periplasmic face of membrane)) (LA4NTpp)
   core oligosaccharide lipid A + undecaprenyl phosphate-4-amino-4-deoxy-L-arabinose => 4-Amino-4-deoxy-L-arabinose modified core oligosaccharide lipid A + Undecaprenyl phosphate  (periplasm)
   Genes: ECB_02183

9. arabinose modified core oligosaccharide lipid A transport via ABC system (periplasm to extracellular) (ACOLIPAabctex)
   H2O [cytosol] + ATP [cytosol] + 4-Amino-4-deoxy-L-arabinose modified core oligosaccharide lipid A [periplasm] => H+ [cytosol] + 4-Amino-4-deoxy-L-arabinose modified core oligosaccharide lipid A [extracellular space] + Phosphate [cytosol] + ADP [cytosol]
   Genes: ECB_03065 and ECB_03066 and ECB_03064 and ECB_04127 and ECB_04128

10. core oligosaccharide lipid A transport via ABC system (periplasm to extracellular) (COLIPAabctex)
   core oligosaccharide lipid A [periplasm] + H2O [cytosol] + ATP [cytosol] => H+ [cytosol] + Phosphate [cytosol] + core oligosaccharide lipid A [extracellular space] + ADP [cytosol]
   Genes: ECB_03065 and ECB_03066 and ECB_03064 and ECB_04127 and ECB_04128

11. core oligosaccharide lipid A:hexadecanoate transferase (n-C16:0) (extracellular membrane) (LIPAHT2ex)
   H+ + Hexadecanoate (n-C16:0) + core oligosaccharide lipid A => H2O + hepta-acylated core oligosaccharide lipid A (E. coli)  (extracellular space)
   Genes: ECB_00592

12. enterobacterial common antigen (x4) core oligosaccharide lipid A transport via ABC system (periplasm to extracellular) (ECA4COLIPAabctex)
   H2O [cytosol] + ATP [cytosol] + (enterobacterial common antigen)x4 core oligosaccharide lipid A [periplasm] => H+ [cytosol] + Phosphate [cytosol] + (enterobacterial common antigen)x4 core oligosaccharide lipid A [extracellular space] + ADP [cytosol]
   Genes: ECB_03065 and ECB_03066 and ECB_03064 and ECB_04127 and ECB_04128

13. enterobacterial common antigen transferase (flippase, cytoplasm to periplasm) (ECAtpp)
   Undecaprenyl-diphospho N-acetylglucosamine-N-acetylmannosaminuronate-N-acetamido-4,6-dideoxy-D-galactose [cytosol] => Undecaprenyl-diphospho N-acetylglucosamine-N-acetylmannosaminuronate-N-acetamido-4,6-dideoxy-D-galactose [periplasm]
   Genes: ECB_03670

14. enterobacterial common antigen polymerase (periplasm) (ECAP1pp)
   2 Undecaprenyl-diphospho N-acetylglucosamine-N-acetylmannosaminuronate-N-acetamido-4,6-dideoxy-D-galactose => H+ + (enterobacterial common antigen)x2 undecaprenyl-diphosphate + Undecaprenyl diphosphate  (periplasm)
   Genes: ECB_03672 and ECB_03663

15. enterobacterial common antigen polymerase (periplasm) (ECAP2pp)
   Undecaprenyl-diphospho N-acetylglucosamine-N-acetylmannosaminuronate-N-acetamido-4,6-dideoxy-D-galactose + (enterobacterial common antigen)x2 undecaprenyl-diphosphate => H+ + (enterobacterial common antigen)x3 undecaprenyl-diphosphate + Undecaprenyl diphosphate  (periplasm)
   Genes: ECB_03672 and ECB_03663

16. enterobacterial common antigen polymerase (periplasm) (ECAP3pp)
   Undecaprenyl-diphospho N-acetylglucosamine-N-acetylmannosaminuronate-N-acetamido-4,6-dideoxy-D-galactose + (enterobacterial common antigen)x3 undecaprenyl-diphosphate => H+ + (enterobacterial common antigen)x4 undecaprenyl-diphosphate + Undecaprenyl diphosphate  (periplasm)
   Genes: ECB_03672 and ECB_03663

17. glucosyltransferase I (LPS core synthesis) (GLCTR1)
   inner core oligosaccharide lipid A (E coli) + UDPglucose => H+ + glucosyl-inner core oligosaccharide lipid A + UDP  (cytosol)
   Genes: ECB_03488

18. KDO(2)-lipid IV A transport via ABC system (periplasm to extracellular) (K2L4Aabctex)
   KDO(2)-lipid IV(A) [periplasm] + H2O [cytosol] + ATP [cytosol] => H+ [cytosol] + KDO(2)-lipid IV(A) [extracellular space] + Phosphate [cytosol] + ADP [cytosol]
   Genes: ECB_03065 and ECB_03066 and ECB_03064 and ECB_04127 and ECB_04128

19. 3-deoxy -D-manno-octulosonic -acid 8-phosphate synthase (KDOPS), EC 2.5.1.55
   H2O + Phosphoenolpyruvate + D-Arabinose 5-phosphate => Phosphate + 3-Deoxy-D-manno-octulosonate 8-phosphate  (cytosol)
   Genes: ECB_01190

20. 3-deoxy-manno-octulosonate-8-phosphatase (KDOPP), EC 3.1.3.45
   H2O + 3-Deoxy-D-manno-octulosonate 8-phosphate => Phosphate + 3-Deoxy-D-manno-2-octulosonate  (cytosol)
   Genes: ECB_03063

21. 3-deoxy-manno-octulosonate cytidylyltransferase (KDOCT2), EC 2.7.7.38
   CTP + 3-Deoxy-D-manno-2-octulosonate => CMP-3-deoxy-D-manno-octulosonate + Diphosphate  (cytosol)
   Genes: ECB_00922

22. 3-deoxy-D-manno-octulosonic acid transferase (MOAT), EC 2.4.99.12
   2,3,2'3'-Tetrakis(beta-hydroxymyristoyl)-D-glucosaminyl-1,6-beta-D-glucosamine 1,4'-bisphosphate + CMP-3-deoxy-D-manno-octulosonate => CMP + H+ + KDO-lipid IV(A)  (cytosol)
   Genes: ECB_03490

23. 3-deoxy-D-manno-octulosonic acid transferase (MOAT2), EC 2.4.99.13
   CMP-3-deoxy-D-manno-octulosonate + KDO-lipid IV(A) => CMP + H+ + KDO(2)-lipid IV(A)  (cytosol)
   Genes: ECB_03490

24. Endotoxin Synthesis (lauroyl transferase) (EDTXS1), EC 2.3.1.241
   KDO(2)-lipid IV(A) + Dodecanoyl-ACP (n-C12:0ACP) => acyl carrier protein + KDO(2)-lipid IV(A) with laurate  (cytosol)
   Genes: ECB_01050

25. UDP-N-acetylglucosamine acyltransferase (UAGAAT), EC 2.3.1.129
   UDP-N-acetyl-D-glucosamine + (R)-3-Hydroxytetradecanoyl-[acyl-carrier protein] <=> acyl carrier protein + UDP-3-O-(3-hydroxytetradecanoyl)-N-acetylglucosamine  (cytosol)
   Genes: ECB_01090 and ECB_00179

26. UDP-3-O-acetylglucosamine deacetylase (UHGADA), EC 3.5.1.108
   UDP-3-O-(3-hydroxytetradecanoyl)-N-acetylglucosamine + H2O => UDP-3-O-(3-hydroxytetradecanoyl)-D-glucosamine + Acetate  (cytosol)
   Genes: ECB_00097

27. UDP-3-O-(3-hydroxymyristoyl)glucosamine acyltransferase (U23GAAT), EC 2.3.1.191
   UDP-3-O-(3-hydroxytetradecanoyl)-D-glucosamine + (R)-3-Hydroxytetradecanoyl-[acyl-carrier protein] => UDP-2,3-bis(3-hydroxytetradecanoyl)glucosamine + H+ + acyl carrier protein  (cytosol)
   Genes: ECB_00177

28. Lipid A disaccaride synthase (LPADSS), EC 2.4.1.182
   UDP-2,3-bis(3-hydroxytetradecanoyl)glucosamine + 2,3-Bis(3-hydroxytetradecanoyl)-beta-D-glucosaminyl 1-phosphate => H+ + UDP + Lipid A Disaccharide  (cytosol)
   Genes: ECB_00180

29. Tetraacyldisaccharide 4'kinase (TDSK), EC 2.7.1.130
   Lipid A Disaccharide + ATP => H+ + 2,3,2'3'-Tetrakis(beta-hydroxymyristoyl)-D-glucosaminyl-1,6-beta-D-glucosamine 1,4'-bisphosphate + ADP  (cytosol)
   Genes: ECB_00919

30. UDP-sugar hydrolase (USHD), EC 3.6.1.54
   UDP-2,3-bis(3-hydroxytetradecanoyl)glucosamine + H2O => 2 H+ + UMP + 2,3-Bis(3-hydroxytetradecanoyl)-beta-D-glucosaminyl 1-phosphate  (cytosol)
   Genes: ECB_00474

31. Endotoxin Synthesis (myristoyl transferase) (EDTXS2), EC 2.3.1.243
   Myristoyl-ACP (n-C14:0ACP) + KDO(2)-lipid IV(A) with laurate => acyl carrier protein + KDO(2)-lipid (A)  (cytosol)
   Genes: ECB_01826

32. heptosyltransferase I (LPS core synthesis) (HEPT1), EC 2.4
   ADP-L-glycero-D-manno-heptose + KDO(2)-lipid (A) => H+ + ADP + heptosyl-kdo2-lipidA  (cytosol)
   Genes: ECB_03478

33. heptosyltransferase II (LPS core synthesis) (HEPT2), EC 2
   ADP-L-glycero-D-manno-heptose + heptosyl-kdo2-lipidA => H+ + heptosyl-heptosyl-kdo2-lipidA + ADP  (cytosol)
   Genes: ECB_03477

34. LPS heptose kinase I (LPS core synthesis) (HEPK1)
   ATP + heptosyl-heptosyl-kdo2-lipidA => H+ + ADP + phospho-heptosyl-heptosyl-kdo2-lipidA  (cytosol)
   Genes: ECB_03487

35. heptosyltransferase III (LPS core synthesis) (HEPT3)
   ADP-L-glycero-D-manno-heptose + phospho-heptosyl-heptosyl-kdo2-lipidA => heptosyl-phospho-heptosyl-heptosyl-kdo2-lipidA + H+ + ADP  (cytosol)
   Genes: ECB_03489

36. lipid A transport via ABC system (periplasm) (LIPAabcpp)
   H2O [cytosol] + ATP [cytosol] + KDO(2)-lipid (A) [cytosol] => KDO(2)-lipid (A) [periplasm] + Phosphate [cytosol] + H+ [cytosol] + ADP [cytosol]
   Genes: ECB_00918

37. lipid A transport via ABC system (periplasm to extracellular) (LIPAabctex)
   KDO(2)-lipid (A) [periplasm] + H2O [cytosol] + ATP [cytosol] => KDO(2)-lipid (A) [extracellular space] + Phosphate [cytosol] + H+ [cytosol] + ADP [cytosol]
   Genes: ECB_03065 and ECB_03066 and ECB_03064 and ECB_04127 and ECB_04128

38. Lipid A:hexadecanoate transferase (n-C16:0) (extracellular membrane) (LIPAHTex)
   KDO(2)-lipid (A) + H+ + Hexadecanoate (n-C16:0) => H2O + hepta-acylated KDO(2)-lipid (A)  (extracellular space)
   Genes: ECB_00592

39. phosphoethanolamine transferase (c-C16:1) (PETNT161pp)
   KDO(2)-lipid (A) + phosphatidylethanolamine (dihexadec-9enoyl, n-C16:1) => phosphoethanolamine KDO(2)-lipid (A) + 1,2-Diacyl-sn-glycerol (dihexadec-9-enoyl, n-C16:1)  (periplasm)
   Genes: ECB_03396

40. phosphoethanolamine lipid A transport via ABC system (periplasm to extracellular) (ENLIPAabctex)
   H2O [cytosol] + phosphoethanolamine KDO(2)-lipid (A) [periplasm] + ATP [cytosol] => H+ [cytosol] + ADP [cytosol] + Phosphate [cytosol] + phosphoethanolamine KDO(2)-lipid (A) [extracellular space]
   Genes: ECB_03065 and ECB_03066 and ECB_03064 and ECB_04127 and ECB_04128

41. phosphoethanolamine transferase (c-C16:1) (PETNT181pp)
   KDO(2)-lipid (A) + phosphatidylethanolamine (dioctadec-11-enoyl, n-C18:1) => phosphoethanolamine KDO(2)-lipid (A) + 1,2-Diacyl-sn-glycerol (dioctadec-11-enoyl, n-C18:1)  (periplasm)
   Genes: ECB_03396

42. Endotoxin Synthesis (palmitoleoyl ACP) (EDTXS3)
   KDO(2)-lipid IV(A) + cis-hexadec-9-enoyl-[acyl-carrier protein] (n-C16:1) => KDO(2)-lipid IV(A) with palmitoleoyl + acyl carrier protein  (cytosol)
   Genes: ECB_02288

43. Endotoxin Synthesis (myristoyl transferase) (EDTXS4)
   KDO(2)-lipid IV(A) with palmitoleoyl + Myristoyl-ACP (n-C14:0ACP) => acyl carrier protein + cold adapted KDO(2)-lipid (A)  (cytosol)
   Genes: ECB_01826

44. lipid (cold) A transport via ABC system (periplasm) (LIPACabcpp)
   H2O [cytosol] + ATP [cytosol] + cold adapted KDO(2)-lipid (A) [cytosol] => cold adapted KDO(2)-lipid (A) [periplasm] + H+ [cytosol] + ADP [cytosol] + Phosphate [cytosol]
   Genes: ECB_00918

45. cold lipid A transport via ABC system (periplasm to extracellular) (CLIPAabctex)
   cold adapted KDO(2)-lipid (A) [periplasm] + H2O [cytosol] + ATP [cytosol] => H+ [cytosol] + Phosphate [cytosol] + cold adapted KDO(2)-lipid (A) [extracellular space] + ADP [cytosol]
   Genes: ECB_03065 and ECB_03066 and ECB_03064 and ECB_04127 and ECB_04128

46. O16 antigen (x4) core oligosaccharide lipid A transport via ABC system (periplasm to extracellular) (O16A4COLIPAabctex)
   (O16 antigen)x4 core oligosaccharide lipid A [periplasm] + H2O [cytosol] + ATP [cytosol] => (O16 antigen)x4 core oligosaccharide lipid A [extracellular space] + H+ [cytosol] + Phosphate [cytosol] + ADP [cytosol]
   Genes: ECB_03065 and ECB_03066 and ECB_03064 and ECB_04127 and ECB_04128

47. rhamanosyl-N-acetylglucosamyl-undecaprenyl diphosphate O-acetyltransferase (LPS O16 antigen biosynthesis) (O16AT)
   Acetyl-CoA + rhamanosyl-N-acetylglucosamyl-undecaprenyl diphosphate => CoA + O-acetyl-rhamanosyl-N-acetylglucosamyl-undecaprenyl diphosphate  (cytosol)
   Genes: wbbJ

48. glucosyltransferase II (LPS O16 antigen biosynthesis) (O16GLCT2)
   galactofuranosyl-glucosyl-O-acetyl-rhamanosyl-N-acetylglucosamyl-undecaprenyl diphosphate + UDPglucose => H+ + O16 antigen undecaprenyl diphosphate + UDP  (cytosol)

49. sedoheptulose 7-phosphate isomerase (S7PI), EC 5.3.1.28
   Sedoheptulose 7-phosphate => D-Glycero-D-manno-heptose 7-phosphate  (cytosol)
   Genes: ECB_00217

50. D-glycero-D-manno-heptose 7-phosphate kinase (GMHEPK)
   D-Glycero-D-manno-heptose 7-phosphate + ATP => H+ + D-Glycero-D-manno-heptose 1,7-bisphosphate + ADP  (cytosol)
   Genes: ECB_02922

51. D-glycero-D-manno-heptose 1,7-bisphosphate phosphatase (GMHEPPA)
   H2O + D-Glycero-D-manno-heptose 1,7-bisphosphate => D-Glycero-D-manno-heptose 1-phosphate + Phosphate  (cytosol)
   Genes: ECB_00199

52. D-glycero-D-manno-hepose 1-phosphate adenyltransferase (GMHEPAT), EC 2.7.7.70
   H+ + D-Glycero-D-manno-heptose 1-phosphate + ATP => ADP-D-glycero-D-manno-heptose + Diphosphate  (cytosol)
   Genes: ECB_02922

53. ADP-D-glycero-D-manno-heptose epimerase (AGMHE), EC 5.1.3.20
   ADP-D-glycero-D-manno-heptose => ADP-L-glycero-D-manno-heptose  (cytosol)
   Genes: ECB_03476

54. UDP-glucuronate C-4'' decarboxylase (UDPGDC), EC 1.1.1.305
   NAD+ + UDP-D-glucuronate => CO2 + NADH + UDP-4-keto-pyranose  (cytosol)
   Genes: ECB_02181

55. UDP-4''-ketopentose:UDP-4-amino-4-deoxy-L-arabinose aminotransferase (UDPKAAT), EC 2.6.1.87
   L-Glutamate + UDP-4-keto-pyranose <=> 2-Oxoglutarate + uridine 5''-diphospho-{beta}-4-deoxy-4-amino-L-arabinose  (cytosol)
   Genes: ECB_02179

56. UDP-L-Ara4N formyltransferase (ULA4NFT), EC 2.1.2.13
   10-Formyltetrahydrofolate + uridine 5''-diphospho-{beta}-4-deoxy-4-amino-L-arabinose => H+ + uridine 5''-diphospho-{beta}-4-deoxy-4-formamido-L-arabinose + 5,6,7,8-Tetrahydrofolate  (cytosol)
   Genes: ECB_02181